Threonine and Lysine Metabolism in Roseburia intestinalis
Subsystem of Roseburia intestinalis L1 82 (maitevs/proyecto_redes), a genome-scale metabolic model of Roseburia intestinalis. It holds 10 reactions and 13 genes.
The model file names no subsystems; reactions are grouped by the subsystem or pathway that their identifiers have in BiGG, VMH, KEGG or MetaCyc, so a group may be only a fragment of its pathway.

reaction | equation | compartment | EC | gene rule | PMID
AOBUTDs: L-2-amino-3-oxobutanoate decarboxylation (spontaneous) | L-2-amino-3-oxobutanoic acid + H+ -> Ammonioacetone + CO2 | cytosol | 1.1.1.381 | - | -
DAPE: Diaminopimelate Epimerase | LL-2,6-Diaminoheptanedioate <-> Meso-2,6-Diaminoheptanedioate | cytosol | 5.1.1.7 | 536231_5_peg_2529 or 536231_5_peg_885 | -
DAPDC: Diaminopimelate Decarboxylase | Meso-2,6-Diaminoheptanedioate + H+ -> CO2 + L-lysine | cytosol | 4.1.1.20 | 536231_5_peg_1280 or 536231_5_peg_1281 | -
LYSDC: Lysine decarboxylase | H+ + L-lysine -> 1,5-Diaminopentane + CO2 | cytosol | 4.1.1.18 | 536231_5_peg_1189 or 536231_5_peg_1695 | -
HSDy: Homoserine dehydrogenase (NADPH) | L-homoserine + NADP+ <-> L-Aspartate 4-semialdehyde + H+ + NADPH | cytosol | 1.1.1.3 | 536231_5_46_peg | -
ASAD: Aspartate-semialdehyde dehydrogenase | L-Aspartate 4-semialdehyde + NADP+ + phosphate <-> 4-Phospho-L-aspartate + H+ + NADPH | cytosol | 1.2.1.11 | 536231_5_3223_2_peg | -
DHDPS: Dihydrodipicolinate synthase | L-Aspartate 4-semialdehyde + Pyruvate -> 2,3-Dihydrodipicolinate + H+ + 2 H2O | cytosol | - | 536231_5_peg_1691 | -
DHDPRy: Dihydrodipicolinate reductase (NADPH) | 2,3-Dihydrodipicolinate + H+ + NADPH -> NADP+ + 2,3,4,5-Tetrahydrodipicolinate | cytosol | 1.3.1.26 | 536231_5_peg_1692 | -
HSK: Homoserine kinase | ATP-energy + L-homoserine -> ADP + H+ + O-phosphonato-L-homoserine(2-) | cytosol | 2.7.1.39 | 536231_5_peg_2517 or 536231_5_peg_518 | -
THRS: Threonine Synthase | H2O + O-phosphonato-L-homoserine(2-) -> phosphate + L-threonine | cytosol | 4.2.3.1 | 536231_5_2609_peg | -

Genes: 536231_5_3223_2_peg, 536231_5_peg_1280, 536231_5_peg_1281, 536231_5_peg_2529, 536231_5_peg_885, 536231_5_peg_1692, 536231_5_peg_1691, 536231_5_46_peg, 536231_5_peg_2517, 536231_5_peg_518, 536231_5_peg_1189, 536231_5_peg_1695, 536231_5_2609_peg